Amino sugar and nucleotide sugar metabolism in Lactobacillus sp. wkB10
Subsystem of Lactobacillus sp. wkB10 (Tjmoutinho/Lactobacillus), a genome-scale metabolic model of Lactobacillus sp. wkB10. It holds 13 reactions and 10 genes.
The model file names no subsystems; reactions are grouped by the subsystem or pathway that their identifiers have in BiGG, VMH, KEGG or MetaCyc, so a group may be only a fragment of its pathway.

- CDPparatose <-> CDPtyvelose in the cytosol. CDP-3,6-dideoxy-D-glucose 2-epimerase (EC 5.1.3.10), encoded by 1545701_._3_._peg_._103.
- H2O + N-Acetyl-D-glucosamine 6-phosphate <-> Acetate + D-Glucosamine phosphate in the cytosol. N-Acetyl-D-glucosamine-6-phosphate amidohydrolase (EC 3.5.1.25), encoded by 1545701_._3_._peg_._1691.
- H2O + D-Glucosamine phosphate -> NH3 + D-fructose-6-phosphate in the cytosol. D-glucosamine-6-phosphate aminohydrolase (ketol isomerizing) (EC 3.5.99.6), encoded by 1545701_._3_._peg_._558.
- D-Glucosamine1-phosphate <-> D-Glucosamine phosphate in the cytosol. D-Glucosamine 1-phosphate 1,6-phosphomutase (EC 5.4.2.10), encoded by 1545701_._3_._peg_._198.
- N-Acetyl-D-glucosamine 6-phosphate <-> N-Acetylmannosamine 6-phosphate in the cytosol. N-Acetyl-D-glucosamine 6-phosphate 2-epimerase (EC 5.1.3.9), encoded by 1545701_._3_._peg_._92.
- NADP + UDP-MurNAc <-> NADPH + H+ + UDP-N-acetylglucosamine enolpyruvate in the cytosol. UDP-N-acetylmuramate:NADP+ oxidoreductase (EC 1.1.1.158, 1.3.1.98), encoded by 1545701_._3_._peg_._195.
- UDP-N-acetylglucosamine + Phosphoenolpyruvate <-> Phosphate + UDP-N-acetylglucosamine enolpyruvate in the cytosol. Phosphoenolpyruvate:UDP-N-acetyl-D-glucosamine 1-carboxyvinyl-transferase (EC 2.5.1.7), encoded by 1545701_._3_._peg_._297.
- Acetyl-CoA + D-Glucosamine1-phosphate -> CoA + H+ + N-Acetyl-D-glucosamine1-phosphate in the cytosol. Acetyl-CoA:D-glucosamine-1-phosphate N-acetyltransferase (EC 2.3.1.157), encoded by 1545701_._3_._peg_._338 and 1545701_._3_._peg_._338.
- UTP + N-Acetyl-D-glucosamine1-phosphate <-> PPi + UDP-N-acetylglucosamine in the cytosol. UTP:N-acetyl-alpha-D-glucosamine-1-phosphate uridylyltransferase (EC 2.7.7.23), encoded by 1545701_._3_._peg_._338 and 1545701_._3_._peg_._338.
- H2O + UDP-N-acetylglucosamine -> UDP + N-Acetyl-D-mannosamine in the cytosol. UDP-N-acetyl-D-glucosamine 2-epimerase (EC 3.2.1.183, 5.1.3.14), encoded by 1545701_._3_._peg_._103.
- UDP-N-acetylglucosamine <-> UDP-N-acetyl-D-galactosamine in the cytosol. UDP-N-acetyl-D-glucosamine 4-epimerase (EC 5.1.3.2, 5.1.3.7), encoded by 1545701_._3_._peg_._1438.
- UDP-N-acetylglucosamine <-> UDP-N-acetyl-D-mannosamine in the cytosol. UDP-N-acetyl-D-glucosamine 2-epimerase (EC 5.1.3.14), encoded by 1545701_._3_._peg_._103.
- ATP + D-Galacturonate <-> ADP + H+ + D-Galacturonate 1-phosphate in the cytosol. ATP:D-galacturonate 1-phosphotransferase (EC 2.7.1.44), encoded by 1545701_._3_._peg_._13.